One subsystem of Model Exported from COBRA Toolbox (beggi9/ElAA4), a genome-scale metabolic model of an organism or community that the file does not name: 7 reactions and 13 genes.

- H2O + ATP + GTP + Sulfate => Diphosphate + Phosphate + GDP + Adenosine 5'-phosphosulfate in the cytoplasm. Sulfate adenyltransferase (EC 2.7.7.4), encoded by COBRAProtein1172 and COBRAProtein1171.
- ATP + Adenosine 5'-phosphosulfate => H+ + ADP + 3'-Phosphoadenylyl sulfate in the cytoplasm. Adenylyl-sulfate kinase (EC 2.7.1.25), encoded by COBRAProtein158.
- Glutaredoxin (reduced) + 3'-Phosphoadenylyl sulfate => 2 H+ + Glutaredoxin (oxidized) + Sulfite + Adenosine 3',5'-bisphosphate in the cytoplasm. Phosphoadenylyl-sulfate reductase (glutaredoxin) (EC 1.8.4.8), encoded by (COBRAProtein732 and COBRAProtein1049) or (COBRAProtein731 and COBRAProtein1049) or (COBRAProtein730 and COBRAProtein1049).
- H2O + Adenosine 3',5'-bisphosphate => Phosphate + AMP in the cytoplasm. 3',5'-bisphosphate nucleotidase (EC 3.1.3.7, 3.1.3.97), encoded by COBRAProtein348.
- 5 H+ + 3 Nicotinamide adenine dinucleotide phosphate - reduced + Sulfite => 3 H2O + 3 Nicotinamide adenine dinucleotide phosphate + Hydrogen sulfide in the cytoplasm. Sulfite reductase (NADPH2) (EC 1.8.1.2), encoded by COBRAProtein571 and COBRAProtein570.
- Hydrogen sulfide + O-Acetyl-L-serine => H+ + Acetate + L-Cysteine in the cytoplasm. Cysteine synthase (EC 2.5.1.47, 2.5.1.65), encoded by COBRAProtein440 or COBRAProtein441.
- L-Serine + Acetyl-CoA <=> Coenzyme A + O-Acetyl-L-serine in the cytoplasm. Serine O-acetyltransferase (EC 2.3.1.30), encoded by COBRAProtein1178.

Subsystem: Cysteine Metabolism